One subsystem of Path2Models BMID000000142734, a genome-scale metabolic model of alpha proteobacterium HIMB5: 5 reactions and 3 genes.
The model assigns no subsystems; reactions are grouped by the KEGG pathway of their KEGG reaction, so a group may be only a fragment of its pathway. Arrows are two-way because the pipeline did not curate directions.

1. L-Phenylalanine:2-oxoglutarate aminotransferase, EC 2.6.1.1, 2.6.1.24, 2.6.1.42, 2.6.1.5, 2.6.1.57, 2.6.1.58, 2.6.1.60, 2.6.1.7, 2.6.1.9
   2-oxoglutarate + L-phenylalanine ⇌ keto-phenylpyruvate + L-glutamate  (intracellular)
   Genes: HIMB5_00000410 or HIMB5_00001730

2. D-phenylalanine:acceptor oxidoreductase (deaminating), EC 1.4.99.1
   H2O + D-phenylalanine zwitterion + an oxidized electron acceptor ⇌ NH4(+) + keto-phenylpyruvate + AH2  (intracellular)
   Genes: HIMB5_00010110

3. L-phenylalanine:NAD+ oxidoreductase (deaminating), EC 1.4.1.20, 1.4.1.9
   H2O + NAD(+) + L-phenylalanine ⇌ H(+) + NADH(2-) + NH4(+) + keto-phenylpyruvate  (intracellular)
   Genes: HIMB5_00000410 or HIMB5_00001730

4. L-Phenylalanine:oxygen oxidoreductase (deaminating), EC 1.4.3.2
   H2O + dioxygen + L-phenylalanine ⇌ NH4(+) + keto-phenylpyruvate + hydrogen peroxide  (intracellular)
   Genes: HIMB5_00000410 or HIMB5_00001730

5. L-phenylalanine:pyruvate aminotransferase, EC 2.6.1.58
   pyruvate + L-phenylalanine ⇌ keto-phenylpyruvate + L-alanine zwitterion  (intracellular)
   Genes: HIMB5_00000410 or HIMB5_00001730

Genes: HIMB5_00000410, HIMB5_00001730, HIMB5_00010110

Subsystem: Phenylalanine metabolism